A KEGG organism pathway
Organism: Saccharolobus islandicus M.16.27 (Prokaryotes > Archaea > Thermoproteota > Saccharolobus)
Derived from the reference map by orthology, which does not show that the pathway is active here.

[Reactions]
L-Selenocysteine => L-Alanine + Hydrogen selenide. L-Selenocysteine + Reduced acceptor <=> Hydrogen selenide + L-Alanine + Acceptor (R03599, EC 4.4.1.16). Catalysed by cysteine desulfurase / selenocysteine lyase: M1627_0032.
Selenate => Adenylyl selenate. ATP + Selenate <=> Diphosphate + Adenylyl selenate (R04929, EC 2.7.7.4). Catalysed by sulfate adenylyltransferase: M1627_2493.
L-Selenocysteine => L-Selenocystathionine. O-Phosphorylhomoserine + L-Selenocysteine <=> L-Selenocystathionine + Orthophosphate (R04944, EC 2.5.1.48). Catalysed by cystathionine gamma-synthase: M1627_0165.
Selenohomocysteine => L-Selenomethionine. Selenohomocysteine + 5-Methyltetrahydropteroyltri-L-glutamate <=> L-Selenomethionine + Tetrahydropteroyltri-L-glutamate (R09365, EC 2.1.1.14). Catalysed by 5-methyltetrahydropteroyltriglutamate--homocysteine methyltransferase: M1627_1812, M1627_1813.
L-Selenomethionine => Selenomethionyl-tRNA(Met). ATP + L-Selenomethionine + tRNA(Met) <=> AMP + Diphosphate + Selenomethionyl-tRNA(Met) (R04773, EC 6.1.1.10). Catalysed by methionyl-tRNA synthetase: M1627_1686.
L-Selenocysteine => L-Selenocystathionine. O-Succinyl-L-homoserine + L-Selenocysteine <=> L-Selenocystathionine + Succinate (R04946, EC 2.5.1.48). Catalysed by cystathionine gamma-synthase: M1627_0165.
Selenite => Hydrogen selenide. Hydrogen selenide + 3 NADP+ + 3 H2O <=> Selenite + 3 NADPH + 5 H+ (R03596, EC 1.8.1.9). Catalysed by thioredoxin reductase (NADPH): M1627_0209, M1627_2611.
Methylselenic acid => Methaneselenol. 2 NADPH + 2 H+ + Methylselenic acid <=> 2 NADP+ + 2 H2O + Methaneselenol (R09372, EC 1.8.1.9). Catalysed by thioredoxin reductase (NADPH): M1627_0209, M1627_2611.

The pathway described above: Selenocompound metabolism - Saccharolobus islandicus M.16.27
KEGG pathway sim00450
Class: Metabolism > Metabolism of other amino acids
